MIT1002_2OrMore_SEED_model (C-CoMP-STC/GEM-mit1002): Streptomycin biosynthesis
Organism: Alteromonas macleodii
7 reactions and 7 genes.
The model file names no subsystems; reactions are grouped by the subsystem or pathway that their identifiers have in BiGG, VMH, KEGG or MetaCyc, so a group may be only a fragment of its pathway.

1. ATP:D-glucose 6-phosphotransferase, EC 2.7.1.1, 2.7.1.2
   ATP + D-Glucose <=> ADP + H+ + D-glucose-6-phosphate  (cytosol_0)
   Genes: MIT1002_02404

2. dTTP:alpha-D-glucose-1-phosphate thymidylyltransferase, EC 2.7.7.24
   Glucose-1-phosphate + TTP => PPi + dTDPglucose  (cytosol_0)
   Genes: MIT1002_03560

3. dTDPglucose 4,6-hydro-lyase, EC 4.2.1.46
   dTDPglucose => H2O + dTDP-4-oxo-6-deoxy-D-glucose  (cytosol_0)
   Genes: MIT1002_03557

4. dTDP-4-dehydro-6-deoxy-D-glucose 3,5-epimerase, EC 5.1.3.13
   dTDP-4-oxo-6-deoxy-D-glucose <=> dTDP-4-oxo-L-rhamnose  (cytosol_0)
   Genes: MIT1002_03559

5. dTDP-6-deoxy-L-mannose:NADP+ 4-oxidoreductase, EC 1.1.1.133
   NADP + dTDP-rhamnose <=> NADPH + H+ + dTDP-4-oxo-L-rhamnose  (cytosol_0)
   Genes: MIT1002_03558

6. 1D myo Inositol 3 phosphate phosphohydrolase, EC 3.1.3.25
   H2O + Inositol 3-phosphate => Phosphate + L-Inositol  (cytosol_0)
   Genes: MIT1002_02807

7. alpha D glucose 1 6 phosphomutase, EC 5.4.2.2
   Glucose-1-phosphate <=> beta-D-Glucose 6-phosphate  (cytosol_0)
   Genes: MIT1002_01534

Genes: MIT1002_02404, MIT1002_03559, MIT1002_03557, MIT1002_03560, MIT1002_02807, MIT1002_01534, MIT1002_03558